Pathway: Arginine and proline metabolism - Pseudomonas sp. TCU-HL1
KEGG pathway pset00330
Organism: Pseudomonas sp. TCU-HL1 (Prokaryotes > Bacteria > other Gammaproteobacteria > Pseudomonas)
The steps and any description are KEGG's general ones. This genome's genes are matched to them by orthology.
Class: Metabolism > Amino acid metabolism

Arginine succinyltransferase pathway, arginine => glutamate (module M00879, complete in this genome)
1) L-Arginine => N2-Succinyl-L-arginine. Succinyl-CoA + L-Arginine <=> CoA + N2-Succinyl-L-arginine (R00832, EC 2.3.1.109). Catalysed by arginine N-succinyltransferase: THL1_4287, THL1_4288, THL1_2974.
2) N2-Succinyl-L-arginine => N2-Succinyl-L-ornithine. N2-Succinyl-L-arginine + 2 H2O <=> N2-Succinyl-L-ornithine + CO2 + 2 Ammonia (R04189, EC 3.5.3.23). Catalysed by succinylarginine dihydrolase: THL1_4285.
3) N2-Succinyl-L-ornithine => N-Succinyl-L-glutamate 5-semialdehyde. N2-Succinyl-L-ornithine + 2-Oxoglutarate <=> N-Succinyl-L-glutamate 5-semialdehyde + L-Glutamate (R04217, EC 2.6.1.81). Catalysed by succinylornithine aminotransferase: THL1_4289.
4) N-Succinyl-L-glutamate 5-semialdehyde => N-Succinyl-L-glutamate. N-Succinyl-L-glutamate 5-semialdehyde + NAD+ + H2O <=> N-Succinyl-L-glutamate + NADH + H+ (R05049, EC 1.2.1.71). Catalysed by succinylglutamic semialdehyde dehydrogenase: THL1_4286.
5) N-Succinyl-L-glutamate => L-Glutamate. N-Succinyl-L-glutamate + H2O <=> L-Glutamate + Succinate (R00411, EC 3.5.1.96). Catalysed by succinylglutamate desuccinylase: THL1_4283.

Polyamine biosynthesis, arginine => agmatine => putrescine => spermidine (module M00133, complete in this genome)
1) L-Arginine => Agmatine. L-Arginine <=> Agmatine + CO2 (R00566, EC 4.1.1.19). Catalysed by arginine decarboxylase: THL1_3615; arginine decarboxylase: THL1_5124.
2) Agmatine => Putrescine. Agmatine + H2O <=> Putrescine + Urea (R01157, EC 3.5.3.11). Catalysed by agmatinase: THL1_4384, THL1_456.
3) New starting compound: S-Adenosyl-L-methionine => S-Adenosylmethioninamine. S-Adenosyl-L-methionine + H+ <=> S-Adenosylmethioninamine + CO2 (R00178, EC 4.1.1.50). Catalysed by S-adenosylmethionine decarboxylase: THL1_673.
4) S-Adenosylmethioninamine + Putrescine => Spermidine. S-Adenosylmethioninamine + Putrescine <=> 5'-Methylthioadenosine + Spermidine (R01920, EC 2.5.1.16). Catalysed by spermidine synthase: THL1_3686.

Proline biosynthesis, glutamate => proline (module M00015, complete in this genome)
1) L-Glutamate => L-Glutamyl 5-phosphate. ATP + L-Glutamate <=> ADP + L-Glutamyl 5-phosphate (R00239, EC 2.7.2.11). Catalysed by glutamate 5-kinase: THL1_968.
2) L-Glutamyl 5-phosphate => L-Glutamate 5-semialdehyde. L-Glutamate 5-semialdehyde + Orthophosphate + NADP+ <=> L-Glutamyl 5-phosphate + NADPH + H+ (R03313, EC 1.2.1.41). Catalysed by glutamate-5-semialdehyde dehydrogenase: THL1_843.
3) L-Glutamate 5-semialdehyde <=> (S)-1-Pyrroline-5-carboxylate. L-Glutamate 5-semialdehyde <=> (S)-1-Pyrroline-5-carboxylate + H2O (R03314). Non-enzymatic.
4) (S)-1-Pyrroline-5-carboxylate <=> L-Proline. L-Proline + NADP+ <=> (S)-1-Pyrroline-5-carboxylate + NADPH + H+ (R01251, EC 1.5.1.2). Catalysed by pyrroline-5-carboxylate reductase: THL1_254.

Proline degradation, proline => glutamate (module M00970, complete in this genome)
1) L-Proline => (S)-1-Pyrroline-5-carboxylate. L-Proline + Quinone <=> (S)-1-Pyrroline-5-carboxylate + Hydroquinone (R01253, EC 1.5.5.2). Catalysed by RHH-type transcriptional regulator, proline utilization regulon repressor / proline dehydrogenase / delta 1-pyrroline-5-carboxylate dehydrogenase: THL1_1946.
2) (S)-1-Pyrroline-5-carboxylate <=> L-Glutamate 5-semialdehyde. L-Glutamate 5-semialdehyde <=> (S)-1-Pyrroline-5-carboxylate + H2O (R03314). Non-enzymatic.
3) L-Glutamate 5-semialdehyde => L-Glutamate. L-Glutamate 5-semialdehyde + NADP+ + H2O <=> L-Glutamate + NADPH + H+ (R13148, EC 1.2.1.88). Catalysed by RHH-type transcriptional regulator, proline utilization regulon repressor / proline dehydrogenase / delta 1-pyrroline-5-carboxylate dehydrogenase: THL1_1946.

GABA biosynthesis, prokaryotes, putrescine => GABA (module M00136, partly present)
1) Putrescine => gamma-L-Glutamylputrescine. Reaction R07414. No gene is listed for this step.
2) gamma-L-Glutamylputrescine => gamma-Glutamyl-gamma-aminobutyraldehyde. gamma-L-Glutamylputrescine + H2O + Oxygen <=> gamma-Glutamyl-gamma-aminobutyraldehyde + Ammonia + Hydrogen peroxide (R07415, EC 1.4.3.-). Catalysed by gamma-glutamylputrescine oxidase: THL1_3585, THL1_5605, THL1_5024, THL1_451, THL1_1617.
3) gamma-Glutamyl-gamma-aminobutyraldehyde => 4-(L-gamma-Glutamylamino)butanoate. gamma-Glutamyl-gamma-aminobutyraldehyde + NAD+ + H2O <=> 4-(L-gamma-Glutamylamino)butanoate + NADH + H+ (R07417, EC 1.2.1.99). Catalysed by 4-(gamma-glutamylamino)butanal dehydrogenase: THL1_2933, THL1_3351, THL1_3861. Alternatively: gamma-Glutamyl-gamma-aminobutyraldehyde + NADP+ + H2O <=> 4-(L-gamma-Glutamylamino)butanoate + NADPH + H+ (R07418, EC 1.2.1.99). Catalysed by 4-(gamma-glutamylamino)butanal dehydrogenase: THL1_2933, THL1_3351, THL1_3861.
4) 4-(L-gamma-Glutamylamino)butanoate => 4-Aminobutanoate. Reaction R07419. No gene is listed for this step.

GABA biosynthesis, eukaryotes, putrescine => GABA (module M00135, partly present)
1) Putrescine => N-Acetylputrescine. Reaction R01156. No gene is listed for this step.
2) N-Acetylputrescine => N4-Acetylaminobutanal. N-Acetylputrescine + H2O + Oxygen <=> N4-Acetylaminobutanal + Ammonia + Hydrogen peroxide (R04025, EC 1.4.3.4). Catalysed by monoamine oxidase: THL1_308, THL1_3477, THL1_3468.
3) N4-Acetylaminobutanal => 4-Acetamidobutanoate. N4-Acetylaminobutanal + NAD+ + H2O <=> 4-Acetamidobutanoate + NADH + H+ (R05050, EC 1.2.1.3). Catalysed by aldehyde dehydrogenase (NAD+): THL1_4224, THL1_3996.
4) 4-Acetamidobutanoate => 4-Aminobutanoate. Reaction R01987. No gene is listed for this step.

Further reactions
(S)-1-Pyrroline-5-carboxylate <=> L-Proline. L-Proline + NAD+ <=> (S)-1-Pyrroline-5-carboxylate + NADH + H+ (R01248, EC 1.5.1.2). Catalysed by pyrroline-5-carboxylate reductase: THL1_254.
L-Ornithine => Putrescine. L-Ornithine <=> Putrescine + CO2 (R00670, EC 4.1.1.17). Catalysed by ornithine decarboxylase: THL1_1033.
4-Guanidinobutanamide => 4-Guanidinobutanoate. 4-Guanidinobutanamide + H2O <=> 4-Guanidinobutanoate + Ammonia (R03180, EC 3.5.1.4). Catalysed by amidase: THL1_2707, THL1_2722, THL1_4701, THL1_3215.
4-Guanidinobutanoate <=> 4-Aminobutanoate. 4-Guanidinobutanoate + H2O <=> 4-Aminobutanoate + Urea (R01990, EC 3.5.3.7). Catalysed by guanidinobutyrase: THL1_1876.
L-Arginine => 5-Guanidino-2-oxopentanoate. L-Arginine + Pyruvate <=> 5-Guanidino-2-oxopentanoate + L-Alanine (R08197, EC 2.6.1.84). Catalysed by arginine:pyruvate transaminase: THL1_3997, THL1_1027.
5-Guanidino-2-oxopentanoate => 4-Guanidinobutanal. 5-Guanidino-2-oxopentanoate <=> 4-Guanidinobutanal + CO2 (R03178, EC 4.1.1.75). Catalysed by 5-guanidino-2-oxopentanoate decarboxylase: THL1_3998.
4-Guanidinobutanal => 4-Guanidinobutanoate. 4-Guanidinobutanal + NAD+ + H2O <=> 4-Guanidinobutanoate + NADH + H+ (R03177, EC 1.2.1.54). Catalysed by 4-guanidinobutyraldehyde dehydrogenase / NAD-dependent aldehyde dehydrogenase: THL1_5607.
Agmatine => N-Carbamoylputrescine. Agmatine + H2O <=> N-Carbamoylputrescine + Ammonia (R01416, EC 3.5.3.12). Catalysed by agmatine deiminase: THL1_182, THL1_2929, THL1_2932.
N-Carbamoylputrescine => Putrescine. N-Carbamoylputrescine + H2O <=> Putrescine + CO2 + Ammonia (R01152, EC 3.5.1.53). Catalysed by N-carbamoylputrescine amidase: THL1_183, THL1_2930.
4-Aminobutyraldehyde => 4-Aminobutanoate. 4-Aminobutyraldehyde + NADP+ + H2O <=> 4-Aminobutanoate + NADPH + H+ (R01986, EC 1.2.1.3). Catalysed by aldehyde dehydrogenase (NAD+): THL1_4224, THL1_3996.
4-Aminobutyraldehyde => 4-Aminobutanoate. 4-Aminobutyraldehyde + NAD+ + H2O <=> 4-Aminobutanoate + NADH + H+ (R02549, EC 1.2.1.19, 1.2.1.3, 1.2.1.-). Catalysed by aldehyde dehydrogenase (NAD+): THL1_4224, THL1_3996; aminobutyraldehyde dehydrogenase: THL1_4632, THL1_4637, THL1_1957, THL1_2262; 4-guanidinobutyraldehyde dehydrogenase / NAD-dependent aldehyde dehydrogenase: THL1_5607.
Putrescine => 4-Aminobutyraldehyde. Putrescine + Pyruvate <=> 4-Aminobutyraldehyde + L-Alanine (R08714, EC 2.6.1.113). Catalysed by putrescine---pyruvate transaminase: THL1_189, THL1_2768, THL1_3858.
Creatine => Urea + Sarcosine. Creatine + H2O <=> Sarcosine + Urea (R01566, EC 3.5.3.3). Catalysed by creatinase: THL1_383.
Creatinine <=> Creatine. Creatinine + H2O <=> Creatine (R01884, EC 3.5.2.10). Catalysed by creatinine amidohydrolase: THL1_389.
Creatinine => N-Methylhydantoin. Creatinine + H2O <=> N-Methylhydantoin + Ammonia (R02922, EC 3.5.4.21). Catalysed by cytosine/creatinine deaminase: THL1_4642.
N-Methylhydantoin <=> N-Carbamoylsarcosine. ATP + N-Methylhydantoin + 2 H2O <=> ADP + Orthophosphate + N-Carbamoylsarcosine (R03187, EC 3.5.2.14). Catalysed by N-methylhydantoinase A: THL1_556; N-methylhydantoinase B: THL1_557.
L-Glutamate 5-semialdehyde => L-Glutamate. L-Glutamate 5-semialdehyde + NAD+ + H2O <=> L-Glutamate + NADH + H+ (R00245, EC 1.2.1.88). Catalysed by RHH-type transcriptional regulator, proline utilization regulon repressor / proline dehydrogenase / delta 1-pyrroline-5-carboxylate dehydrogenase: THL1_1946.
(S)-1-Pyrroline-5-carboxylate => L-Glutamate. (S)-1-Pyrroline-5-carboxylate + NAD+ + 2 H2O <=> L-Glutamate + NADH + H+ (R00707, EC 1.2.1.88). Catalysed by RHH-type transcriptional regulator, proline utilization regulon repressor / proline dehydrogenase / delta 1-pyrroline-5-carboxylate dehydrogenase: THL1_1946.
L-1-Pyrroline-3-hydroxy-5-carboxylate => Hydroxyproline. Hydroxyproline + NAD+ <=> L-1-Pyrroline-3-hydroxy-5-carboxylate + NADH + H+ (R03291, EC 1.5.1.2). Catalysed by pyrroline-5-carboxylate reductase: THL1_254.
L-1-Pyrroline-3-hydroxy-5-carboxylate => Hydroxyproline. Hydroxyproline + NADP+ <=> L-1-Pyrroline-3-hydroxy-5-carboxylate + NADPH + H+ (R03293, EC 1.5.1.2). Catalysed by pyrroline-5-carboxylate reductase: THL1_254.
L-4-Hydroxyglutamate semialdehyde => L-erythro-4-Hydroxyglutamate. L-erythro-4-Hydroxyglutamate + NADH + H+ <=> L-4-Hydroxyglutamate semialdehyde + NAD+ + H2O (R05051, EC 1.2.1.88). Catalysed by RHH-type transcriptional regulator, proline utilization regulon repressor / proline dehydrogenase / delta 1-pyrroline-5-carboxylate dehydrogenase: THL1_1946.
L-erythro-4-Hydroxyglutamate => (4R)-4-Hydroxy-2-oxoglutarate. L-erythro-4-Hydroxyglutamate + 2-Oxoglutarate <=> (4R)-4-Hydroxy-2-oxoglutarate + L-Glutamate (R05052, EC 2.6.1.1). Catalysed by aspartate aminotransferase: THL1_1673.
L-1-Pyrroline-3-hydroxy-5-carboxylate => L-erythro-4-Hydroxyglutamate. L-1-Pyrroline-3-hydroxy-5-carboxylate + NAD+ + 2 H2O <=> L-erythro-4-Hydroxyglutamate + NADH + H+ (R04444, EC 1.2.1.88). Catalysed by RHH-type transcriptional regulator, proline utilization regulon repressor / proline dehydrogenase / delta 1-pyrroline-5-carboxylate dehydrogenase: THL1_1946.
L-1-Pyrroline-3-hydroxy-5-carboxylate => L-erythro-4-Hydroxyglutamate. L-1-Pyrroline-3-hydroxy-5-carboxylate + NADP+ + 2 H2O <=> L-erythro-4-Hydroxyglutamate + NADPH + H+ (R04445, EC 1.2.1.88). Catalysed by RHH-type transcriptional regulator, proline utilization regulon repressor / proline dehydrogenase / delta 1-pyrroline-5-carboxylate dehydrogenase: THL1_1946.
Peptide => L-Proline. Peptide + H2O <=> L-Proline + Peptide (R00135, EC 3.4.11.5). Catalysed by proline iminopeptidase: THL1_5339.
cis-3-Hydroxy-L-proline => 1-Pyrroline-2-carboxylate. cis-3-Hydroxy-L-proline <=> 1-Pyrroline-2-carboxylate + H2O (R11625, EC 4.2.1.171). Catalysed by cis-L-3-hydroxyproline dehydratase: THL1_3354; cis-L-3-hydroxyproline dehydratase: THL1_3344.

Compounds on the reference map, across all species
Peptide; S-Adenosyl-L-methionine; Pyruvate; L-Glutamate; Glyoxylate; L-Arginine; L-Ornithine; Urea; Putrescine; L-Proline; Agmatine; Sarcosine; p-Coumaroyl-CoA; Creatine; Spermidine; 4-Aminobutanoate; Feruloyl-CoA; 5-Aminopentanoate; N-Carbamoylputrescine; L-Aspartate 4-semialdehyde; Nitric oxide; 4-Aminobutyraldehyde; Guanidinoacetate; Spermine; D-Proline; Creatinine; Homocarnosine; 1,3-Diaminopropane; 4-Guanidinobutanoate; N-Carbamoylsarcosine; 5-Amino-2-oxopentanoic acid; S-Adenosylmethioninamine; Hydroxyproline; L-Glutamate 5-semialdehyde; N-Acetyl-L-glutamate 5-semialdehyde; Nopaline; Phosphocreatine; N-Methylhydantoin; 4-Guanidinobutanal; N-Acetylputrescine; 4-Acetamidobutanoate; 4-Guanidinobutanamide; Phosphoguanidinoacetate; L-Glutamyl 5-phosphate; N2-Succinyl-L-arginine; Norspermidine; N2-Succinyl-L-ornithine; 1-Pyrroline-2-carboxylate; 5-Guanidino-2-oxopentanoate; (S)-1-Pyrroline-5-carboxylate; Octopine; L-1-Pyrroline-3-hydroxy-5-carboxylate; trans-3-Hydroxy-L-proline; N-Succinyl-L-glutamate; N-Succinyl-L-glutamate 5-semialdehyde; N(omega)-Hydroxyarginine; N4-Acetylaminobutanal; L-4-Hydroxyglutamate semialdehyde; L-Arginine phosphate; (4R)-4-Hydroxy-2-oxoglutarate; L-erythro-4-Hydroxyglutamate; Feruloylputrescine; gamma-L-Glutamylputrescine; gamma-Glutamyl-gamma-aminobutyraldehyde; 4-(L-gamma-Glutamylamino)butanoate; Carboxyspermidine; Carboxynorspermidine; p-Coumaroylputrescine; cis-3-Hydroxy-L-proline

Modules complete in this genome
Polyamine biosynthesis, arginine => agmatine => putrescine => spermidine (M00133)
Proline biosynthesis, glutamate => proline (M00015)
Arginine succinyltransferase pathway, arginine => glutamate (M00879)
Proline degradation, proline => glutamate (M00970)

Related pathways
Citrate cycle (TCA cycle); Arginine biosynthesis; Alanine, aspartate and glutamate metabolism; Glycine, serine and threonine metabolism; Cysteine and methionine metabolism; Lysine degradation; beta-Alanine metabolism; D-Amino acid metabolism; Glutathione metabolism; Glyoxylate and dicarboxylate metabolism; Butanoate metabolism; Pantothenate and CoA biosynthesis
